SRR9220682.asm1 (Gibbons-Lab/2021_microbiome_course_data): Vitamins and Cofactor Biosynthesis
Organism: an organism or community that the file does not name
7 reactions and 4 genes.
The model file names no subsystems; reactions are grouped by the subsystem or pathway that their identifiers have in BiGG, VMH, KEGG or MetaCyc, so a group may be only a fragment of its pathway.

reaction | equation | compartment | EC | gene rule | PMID
Adenosylcobinamide-phosphate synthase | Adenosyl-cobyric acid + 1-Aminopropan-2-ol + ATP → Adenosyl cobinamide + ADP + H+ + Phosphate | cytosol | 6.3.1.10 | k141_42_75 | -
Adenosylcobinamide-phosphate synthase | Adenosyl-cobyric acid + D-1-Aminopropan-2-ol O-phosphate + ATP → Adenosyl cobinamide phosphate + ADP + H+ + Phosphate | cytosol | 6.3.1.10 | k141_42_75 | -
Hydroxymethylpyrimidine kinase (CTP) | 4-Amino-5-hydroxymethyl-2-methylpyrimidine + CTP → 4-Amino-2-methyl-5-phosphomethylpyrimidine + CDP + H+ | cytosol | - | k141_5_72 | -
Hydroxymethylpyrimidine kinase (UTP) | 4-Amino-5-hydroxymethyl-2-methylpyrimidine + UTP → 4-Amino-2-methyl-5-phosphomethylpyrimidine + H+ + UDP | cytosol | - | k141_5_72 | -
Hydroxymethylpyrimidine kinase (GTP) | 4-Amino-5-hydroxymethyl-2-methylpyrimidine + GTP → 4-Amino-2-methyl-5-phosphomethylpyrimidine + GDP + H+ | cytosol | - | k141_5_72 | -
5,10-methylenetetrahydrofolate reductase (FADH2) | FADH2 + H+ + 5,10-Methylenetetrahydrofolate → 5-Methyltetrahydrofolate + FAD | cytosol | 1.7.99.5 | k141_31_111 | -
Phosphopantothenate-cysteine ligase | D-4'-Phosphopantothenate + CTP + L-Cysteine → N-((R)-4-Phosphopantothenoyl)-L-cysteine + CDP + H+ + Phosphate | cytosol | 6.3.2.5 | k141_42_101 | -

Genes: k141_42_75, k141_5_72, k141_31_111, k141_42_101